# Carbon metabolism - Longispora agrisoli K20-0274
KEGG pathway lon01200
Organism: Longispora agrisoli K20-0274
The steps and any description are KEGG's general ones. This genome's genes are matched to them by orthology.
Only part of this genome's gene assignments is listed here.
Class: Pathway map

Carbon metabolism is the most basic aspect of life. This map presents an overall view of central carbon metabolism, where the number of carbons is shown for each compound denoted by a circle, excluding a cofactor (CoA, CoM, THF, or THMPT) that is replaced by an asterisk. The map contains carbon utilization pathways of glycolysis (map00010), pentose phosphate pathway (map00030), and citrate cycle (map00020), and six known carbon fixation pathways (map00710 and map00720) as well as some pathways of methane metabolism (map00680). The six carbon fixation pathways are: (1) reductive pentose phosphate cycle (Calvin cycle) in plants and cyanobacteria that perform oxygenic photosynthesis, (2) reductive citrate cycle in photosynthetic green sulfur bacteria and some chemolithoautotrophs, (3) 3-hydroxypropionate bi-cycle in photosynthetic green nonsulfur bacteria, two variants of 4-hydroxybutyrate pathways in Crenarchaeota called (4) hydroxypropionate-hydroxybutyrate cycle and (5) dicarboxylate-hydroxybutyrate cycle, and (6) reductive acetyl-CoA pathway in methanogenic bacteria.

## Glycine cleavage system (module M00621, partly present)
(1) Glycine + Lipoylprotein => [Protein]-S8-aminomethyldihydrolipoyllysine + CO2. Reaction R03425.
(2) [Protein]-S8-aminomethyldihydrolipoyllysine + Tetrahydrofolate <=> Dihydrolipoylprotein + 5,10-Methylenetetrahydrofolate + Ammonia (R04125, EC 2.1.2.10). Catalysed by glycine cleavage system T protein (aminomethyltransferase): gcvT (R8Z50_06155), gcvT (R8Z50_29455).
(3) Dihydrolipoylprotein => Lipoylprotein. Dihydrolipoylprotein + NAD+ <=> Lipoylprotein + NADH + H+ (R03815, EC 1.8.1.4). Catalysed by dihydrolipoyl dehydrogenase: lpdA (R8Z50_24740), lpdA (R8Z50_29470).
(4) From the substrate of step 2: Glycine + Tetrahydrofolate => Ammonia + 5,10-Methylenetetrahydrofolate. Glycine + Tetrahydrofolate + NAD+ <=> 5,10-Methylenetetrahydrofolate + Ammonia + CO2 + NADH + H+ (R01221, EC 1.4.1.27). Catalysed by dihydrolipoyl dehydrogenase: lpdA; glycine cleavage system T protein (aminomethyltransferase): gcvT.

## Pentose phosphate pathway, oxidative phase, glucose-6P => ribulose-5P (module M00006, partly present)
(1) beta-D-Glucose 6-phosphate => D-Glucono-1,5-lactone 6-phosphate. Reaction R02736 or R10907.
(2) D-Glucono-1,5-lactone 6-phosphate => 6-Phospho-D-gluconate. Reaction R02035.
(3) 6-Phospho-D-gluconate => D-Ribulose 5-phosphate. 6-Phospho-D-gluconate + NADP+ <=> D-Ribulose 5-phosphate + CO2 + NADPH + H+ (R01528, EC 1.1.1.44). Catalysed by 6-phosphogluconate dehydrogenase: gnd (R8Z50_00415). Alternatively: 6-Phospho-D-gluconate + NAD+ <=> D-Ribulose 5-phosphate + CO2 + NADH + H+ (R10221, EC 1.1.1.343). Catalysed by 6-phosphogluconate dehydrogenase: gnd.

## Further reactions
(R)-Methylmalonyl-CoA <=> Succinyl-CoA (R00833, EC 5.4.99.2). Catalysed by methylmalonyl-CoA mutase: scpA (R8Z50_16845).
Succinate <=> Succinyl-CoA. ATP + Succinate + CoA <=> ADP + Orthophosphate + Succinyl-CoA (R00405, EC 6.2.1.5). Catalysed by succinyl-CoA synthetase alpha subunit: sucD (R8Z50_03175); succinyl-CoA synthetase beta subunit: sucC (R8Z50_03170).
Phosphoenolpyruvate => Pyruvate. ATP + Pyruvate <=> ADP + Phosphoenolpyruvate (R00200, EC 2.7.1.40). Catalysed by pyruvate kinase: pyk (R8Z50_07300).
Acetate => Acetyl-CoA. ATP + Acetate + CoA <=> AMP + Diphosphate + Acetyl-CoA (R00235, EC 6.2.1.1). Catalysed by acetyl-CoA synthetase: acs (R8Z50_11320), acs (R8Z50_34725).
Pyruvate => Acetyl-CoA. Pyruvate + CoA + NAD+ <=> Acetyl-CoA + CO2 + NADH + H+ (R00209, EC 1.2.1.104). Catalysed by dihydrolipoyl dehydrogenase: lpdA.
2-Oxoglutarate => Succinyl-CoA. 2-Oxoglutarate + CoA + NAD+ <=> Succinyl-CoA + CO2 + NADH + H+ (R08549, EC 1.2.1.105). Catalysed by dihydrolipoyl dehydrogenase: lpdA.
